Andres (Talon-Jost/SynCom): petroselinate biosynthesis
Organism: an organism or community that the file does not name
25 reactions and 15 genes.

1. (3R)-3-Hydroxypalmitoyl-[acyl-carrier-protein]:NADP+ oxidoreductase, EC 2.3.1.86
   NADP + R-3-hydroxypalmitoyl-acyl-carrierprotein- <-> H+ + NADPH + 3-oxohexadecanoyl-acp  (cytosol)
   Genes: gnl_DSMZ_unitig_0_quiver_consensus_1967312_1968049 or gnl_DSMZ_unitig_0_quiver_consensus_2598392_2596794 or gnl_DSMZ_unitig_0_quiver_consensus_3470051_3471631 or gnl_DSMZ_unitig_0_quiver_consensus_4185976_4184468 or gnl_DSMZ_unitig_0_quiver_consensus_4565180_4563594 or gnl_DSMZ_unitig_0_quiver_consensus_5260070_5258406 or gnl_DSMZ_unitig_0_quiver_consensus_5873916_5872237 or gnl_DSMZ_unitig_0_quiver_consensus_835956_836534

2. (3R)-3-Hydroxyhexanoyl-[acyl-carrier-protein]:NADP+ oxidoreductase, EC 2.3.1.86
   NADP + D-3-Hydroxyhexanoyl-[acp] <-> H+ + NADPH + 3-Oxohexanoyl-[acp]  (cytosol)
   Genes: gnl_DSMZ_unitig_0_quiver_consensus_1967312_1968049 or gnl_DSMZ_unitig_0_quiver_consensus_2598392_2596794 or gnl_DSMZ_unitig_0_quiver_consensus_3470051_3471631 or gnl_DSMZ_unitig_0_quiver_consensus_4185976_4184468 or gnl_DSMZ_unitig_0_quiver_consensus_4565180_4563594 or gnl_DSMZ_unitig_0_quiver_consensus_5260070_5258406 or gnl_DSMZ_unitig_0_quiver_consensus_5873916_5872237 or gnl_DSMZ_unitig_0_quiver_consensus_835956_836534

3. (3R)-3-Hydroxybutanoyl-[acyl-carrier protein]:NADP+ oxidoreductase, EC 2.3.1.86
   NADP + (R)-3-Hydroxybutanoyl-[acyl-carrier protein] <-> H+ + NADPH + Acetoacetyl-ACP  (cytosol)
   Genes: gnl_DSMZ_unitig_0_quiver_consensus_1967312_1968049 or gnl_DSMZ_unitig_0_quiver_consensus_2598392_2596794 or gnl_DSMZ_unitig_0_quiver_consensus_3470051_3471631 or gnl_DSMZ_unitig_0_quiver_consensus_4185976_4184468 or gnl_DSMZ_unitig_0_quiver_consensus_4565180_4563594 or gnl_DSMZ_unitig_0_quiver_consensus_5260070_5258406 or gnl_DSMZ_unitig_0_quiver_consensus_5873916_5872237 or gnl_DSMZ_unitig_0_quiver_consensus_835956_836534

4. (3R)-3-Hydroxydodecanoyl-[acyl-carrier-protein]:NADP+ oxidoreductase, EC 2.3.1.86
   NADP + D-3-Hydroxydodecanoyl-[acp] <-> H+ + NADPH + 3-oxododecanoyl-acp  (cytosol)
   Genes: gnl_DSMZ_unitig_0_quiver_consensus_1967312_1968049 or gnl_DSMZ_unitig_0_quiver_consensus_2598392_2596794 or gnl_DSMZ_unitig_0_quiver_consensus_3470051_3471631 or gnl_DSMZ_unitig_0_quiver_consensus_4185976_4184468 or gnl_DSMZ_unitig_0_quiver_consensus_4565180_4563594 or gnl_DSMZ_unitig_0_quiver_consensus_5260070_5258406 or gnl_DSMZ_unitig_0_quiver_consensus_5873916_5872237 or gnl_DSMZ_unitig_0_quiver_consensus_835956_836534

5. (3R)-3-Hydroxyoctanoyl-[acyl-carrier-protein]:NADP+ oxidoreductase, EC 2.3.1.86
   NADP + (R)-3-Hydroxyoctanoyl-[acyl-carrier protein] <-> H+ + NADPH + 3-oxooctanoyl-acp  (cytosol)
   Genes: gnl_DSMZ_unitig_0_quiver_consensus_1967312_1968049 or gnl_DSMZ_unitig_0_quiver_consensus_2598392_2596794 or gnl_DSMZ_unitig_0_quiver_consensus_3470051_3471631 or gnl_DSMZ_unitig_0_quiver_consensus_4185976_4184468 or gnl_DSMZ_unitig_0_quiver_consensus_4565180_4563594 or gnl_DSMZ_unitig_0_quiver_consensus_5260070_5258406 or gnl_DSMZ_unitig_0_quiver_consensus_5873916_5872237 or gnl_DSMZ_unitig_0_quiver_consensus_835956_836534

6. (3R)-3-Hydroxytetradecanoyl-[acyl-carrier-protein]:NADP+ oxidoreductase, EC 2.3.1.86
   NADP + HMA <-> H+ + NADPH + 3-oxotetradecanoyl-acp  (cytosol)
   Genes: gnl_DSMZ_unitig_0_quiver_consensus_1967312_1968049 or gnl_DSMZ_unitig_0_quiver_consensus_2598392_2596794 or gnl_DSMZ_unitig_0_quiver_consensus_3470051_3471631 or gnl_DSMZ_unitig_0_quiver_consensus_4185976_4184468 or gnl_DSMZ_unitig_0_quiver_consensus_4565180_4563594 or gnl_DSMZ_unitig_0_quiver_consensus_5260070_5258406 or gnl_DSMZ_unitig_0_quiver_consensus_5873916_5872237 or gnl_DSMZ_unitig_0_quiver_consensus_835956_836534

7. Octanoyl-[acyl-carrier protein]:malonyl-[acyl-carrier-protein] C-acyltransferase (decarboxylating), EC 2.3.1.86
   H+ + Octanoyl-ACP + Malonyl-acyl-carrierprotein- -> CO2 + 3-oxodecanoyl-acp + ACP  (cytosol)
   Genes: gnl_DSMZ_unitig_0_quiver_consensus_1908170_1906956 or gnl_DSMZ_unitig_0_quiver_consensus_1968596_1969837 or gnl_DSMZ_unitig_0_quiver_consensus_2598392_2596794 or gnl_DSMZ_unitig_0_quiver_consensus_3470051_3471631 or gnl_DSMZ_unitig_0_quiver_consensus_3985814_3987070 or gnl_DSMZ_unitig_0_quiver_consensus_4185976_4184468 or gnl_DSMZ_unitig_0_quiver_consensus_4565180_4563594 or gnl_DSMZ_unitig_0_quiver_consensus_5260070_5258406 or gnl_DSMZ_unitig_0_quiver_consensus_545906_544686 or gnl_DSMZ_unitig_0_quiver_consensus_5873916_5872237 or gnl_DSMZ_unitig_0_quiver_consensus_835956_836534

8. (3R)-3-Hydroxydecanoyl-[acyl-carrier-protein]:NADP+ oxidoreductase, EC 2.3.1.86
   H+ + NADPH + 3-oxodecanoyl-acp -> NADP + (R)-3-Hydroxydecanoyl-[acyl-carrier protein]  (cytosol)
   Genes: gnl_DSMZ_unitig_0_quiver_consensus_1967312_1968049 or gnl_DSMZ_unitig_0_quiver_consensus_2598392_2596794 or gnl_DSMZ_unitig_0_quiver_consensus_3470051_3471631 or gnl_DSMZ_unitig_0_quiver_consensus_4185976_4184468 or gnl_DSMZ_unitig_0_quiver_consensus_4565180_4563594 or gnl_DSMZ_unitig_0_quiver_consensus_5260070_5258406 or gnl_DSMZ_unitig_0_quiver_consensus_5873916_5872237 or gnl_DSMZ_unitig_0_quiver_consensus_835956_836534

9. Tetradecanoyl-[acyl-carrier protein]:malonyl-[acyl-carrier-protein] C-acyltransferase (decarboxylating), EC 2.3.1.86
   H+ + Myristoyl-ACP + Malonyl-acyl-carrierprotein- -> CO2 + 3-oxohexadecanoyl-acp + ACP  (cytosol)
   Genes: gnl_DSMZ_unitig_0_quiver_consensus_1908170_1906956 or gnl_DSMZ_unitig_0_quiver_consensus_1968596_1969837 or gnl_DSMZ_unitig_0_quiver_consensus_2598392_2596794 or gnl_DSMZ_unitig_0_quiver_consensus_3470051_3471631 or gnl_DSMZ_unitig_0_quiver_consensus_3985814_3987070 or gnl_DSMZ_unitig_0_quiver_consensus_4185976_4184468 or gnl_DSMZ_unitig_0_quiver_consensus_4565180_4563594 or gnl_DSMZ_unitig_0_quiver_consensus_5260070_5258406 or gnl_DSMZ_unitig_0_quiver_consensus_545906_544686 or gnl_DSMZ_unitig_0_quiver_consensus_5873916_5872237 or gnl_DSMZ_unitig_0_quiver_consensus_835956_836534

10. dodecanoyl-[acyl-carrier-protein]:malonyl-[acyl-carrier-protein] C-acyltransferase (decarboxylating), EC 2.3.1.86
   H+ + Dodecanoyl-ACP + Malonyl-acyl-carrierprotein- -> CO2 + 3-oxotetradecanoyl-acp + ACP  (cytosol)
   Genes: gnl_DSMZ_unitig_0_quiver_consensus_1908170_1906956 or gnl_DSMZ_unitig_0_quiver_consensus_1968596_1969837 or gnl_DSMZ_unitig_0_quiver_consensus_2598392_2596794 or gnl_DSMZ_unitig_0_quiver_consensus_3470051_3471631 or gnl_DSMZ_unitig_0_quiver_consensus_3985814_3987070 or gnl_DSMZ_unitig_0_quiver_consensus_4185976_4184468 or gnl_DSMZ_unitig_0_quiver_consensus_4565180_4563594 or gnl_DSMZ_unitig_0_quiver_consensus_5260070_5258406 or gnl_DSMZ_unitig_0_quiver_consensus_545906_544686 or gnl_DSMZ_unitig_0_quiver_consensus_5873916_5872237 or gnl_DSMZ_unitig_0_quiver_consensus_835956_836534

11. butyryl-[acyl-carrier protein]:malonyl-[acyl-carrier-protein] C-acyltransferase (decarboxylating), EC 2.3.1.86
   H+ + Butyryl-ACP + Malonyl-acyl-carrierprotein- -> CO2 + 3-Oxohexanoyl-[acp] + ACP  (cytosol)
   Genes: gnl_DSMZ_unitig_0_quiver_consensus_1908170_1906956 or gnl_DSMZ_unitig_0_quiver_consensus_1968596_1969837 or gnl_DSMZ_unitig_0_quiver_consensus_2598392_2596794 or gnl_DSMZ_unitig_0_quiver_consensus_3470051_3471631 or gnl_DSMZ_unitig_0_quiver_consensus_3985814_3987070 or gnl_DSMZ_unitig_0_quiver_consensus_4185976_4184468 or gnl_DSMZ_unitig_0_quiver_consensus_4565180_4563594 or gnl_DSMZ_unitig_0_quiver_consensus_5260070_5258406 or gnl_DSMZ_unitig_0_quiver_consensus_545906_544686 or gnl_DSMZ_unitig_0_quiver_consensus_5873916_5872237 or gnl_DSMZ_unitig_0_quiver_consensus_835956_836534

12. Acyl-[acyl-carrier-protein]:malonyl-[acyl-carrier-protein] C-acyltransferase (decarboxylating), EC 2.3.1.86
   H+ + Malonyl-acyl-carrierprotein- + Acetyl-ACP -> CO2 + Acetoacetyl-ACP + ACP  (cytosol)
   Genes: gnl_DSMZ_unitig_0_quiver_consensus_1908170_1906956 or gnl_DSMZ_unitig_0_quiver_consensus_1968596_1969837 or gnl_DSMZ_unitig_0_quiver_consensus_2598392_2596794 or gnl_DSMZ_unitig_0_quiver_consensus_3470051_3471631 or gnl_DSMZ_unitig_0_quiver_consensus_3985814_3987070 or gnl_DSMZ_unitig_0_quiver_consensus_4185976_4184468 or gnl_DSMZ_unitig_0_quiver_consensus_4565180_4563594 or gnl_DSMZ_unitig_0_quiver_consensus_5260070_5258406 or gnl_DSMZ_unitig_0_quiver_consensus_545906_544686 or gnl_DSMZ_unitig_0_quiver_consensus_5873916_5872237 or gnl_DSMZ_unitig_0_quiver_consensus_835956_836534

13. Decanoyl-[acyl-carrier protein]:malonyl-[acyl-carrier-protein] C-acyltransferase (decarboxylating), EC 2.3.1.86
   H+ + Decanoyl-ACP + Malonyl-acyl-carrierprotein- -> CO2 + 3-oxododecanoyl-acp + ACP  (cytosol)
   Genes: gnl_DSMZ_unitig_0_quiver_consensus_1908170_1906956 or gnl_DSMZ_unitig_0_quiver_consensus_1968596_1969837 or gnl_DSMZ_unitig_0_quiver_consensus_2598392_2596794 or gnl_DSMZ_unitig_0_quiver_consensus_3470051_3471631 or gnl_DSMZ_unitig_0_quiver_consensus_3985814_3987070 or gnl_DSMZ_unitig_0_quiver_consensus_4185976_4184468 or gnl_DSMZ_unitig_0_quiver_consensus_4565180_4563594 or gnl_DSMZ_unitig_0_quiver_consensus_5260070_5258406 or gnl_DSMZ_unitig_0_quiver_consensus_545906_544686 or gnl_DSMZ_unitig_0_quiver_consensus_5873916_5872237 or gnl_DSMZ_unitig_0_quiver_consensus_835956_836534

14. hexanoyl-[acyl-carrier protein]:malonyl-[acyl-carrier-protein] C-acyltransferase (decarboxylating), EC 2.3.1.86
   H+ + Hexanoyl-ACP + Malonyl-acyl-carrierprotein- -> CO2 + 3-oxooctanoyl-acp + ACP  (cytosol)
   Genes: gnl_DSMZ_unitig_0_quiver_consensus_1908170_1906956 or gnl_DSMZ_unitig_0_quiver_consensus_1968596_1969837 or gnl_DSMZ_unitig_0_quiver_consensus_2598392_2596794 or gnl_DSMZ_unitig_0_quiver_consensus_3470051_3471631 or gnl_DSMZ_unitig_0_quiver_consensus_3985814_3987070 or gnl_DSMZ_unitig_0_quiver_consensus_4185976_4184468 or gnl_DSMZ_unitig_0_quiver_consensus_4565180_4563594 or gnl_DSMZ_unitig_0_quiver_consensus_5260070_5258406 or gnl_DSMZ_unitig_0_quiver_consensus_545906_544686 or gnl_DSMZ_unitig_0_quiver_consensus_5873916_5872237 or gnl_DSMZ_unitig_0_quiver_consensus_835956_836534

15. Dodecanoyl-[acyl-carrier-protein] hydrolase, EC 3.1.2.21
   H2O + Dodecanoyl-ACP -> H+ + ACP + ddca  (cytosol)
   Genes: gnl_DSMZ_unitig_0_quiver_consensus_2094591_2092192 or gnl_DSMZ_unitig_0_quiver_consensus_6662399_6660216 or gnl_DSMZ_unitig_0_quiver_consensus_801568_799376

16. 3-oxoacyl-[acyl-carrier-protein] reductase (n-C12:1), EC 1.1.1.100
   H+ + NADPH + 3-oxo-cis-dodec-5-enoyl-[acyl-carrier protein] <-> NADP + (R)-3-hydroxy-cis-dodec-5-enoyl-[acyl-carrier protein]  (cytosol)
   Genes: gnl_DSMZ_unitig_0_quiver_consensus_1967312_1968049

17. 3-oxoacyl-[acyl-carrier-protein] reductase (n-C14:1), EC 1.1.1.100
   H+ + NADPH + 3-oxo-cis-myristol-7-eoyl-[acyl-carrier protein] <-> NADP + (R)-3-hydroxy-cis-myristol-7-eoyl-[acyl-carrier protein]  (cytosol)
   Genes: gnl_DSMZ_unitig_0_quiver_consensus_1967312_1968049

18. 3-oxoacyl-[acyl-carrier-protein] reductase (n-C16:1), EC 1.1.1.100
   H+ + NADPH + 3-oxo-cis-palm-9-eoyl-[acyl-carrier protein] <-> NADP + (R)-3-hydroxy-cis-palm-9-eoyl-[acyl-carrier protein]  (cytosol)
   Genes: gnl_DSMZ_unitig_0_quiver_consensus_1967312_1968049

19. 3-oxoacyl-[acyl-carrier-protein] reductase (n-C18:0), EC 1.1.1.100
   H+ + NADPH + 3-Oxooctadecanoyl-[acyl-carrier protein] <-> NADP + R-3-Hydroxyoctadecanoyl-acyl-carrierprotein-  (cytosol)
   Genes: gnl_DSMZ_unitig_0_quiver_consensus_1967312_1968049

20. 3-oxoacyl-[acyl-carrier-protein] reductase (n-C18:1), EC 1.1.1.100
   H+ + NADPH + 3-oxo-cis-vacc-11-enoyl-[acyl-carrier protein] <-> NADP + (R)-3-hydroxy-cis-vacc-11-enoyl-[acyl-carrier protein]  (cytosol)
   Genes: gnl_DSMZ_unitig_0_quiver_consensus_1967312_1968049

21. fatty-acyl-ACP hydrolase, EC 3.1.2.14
   H2O + Decanoyl-ACP -> H+ + ACP + Decanoate  (cytosol)

22. fatty-acyl-ACP hydrolase, EC 3.1.2.14
   H2O + Myristoyl-ACP -> H+ + ACP + Myristic acid  (cytosol)

23. fatty-acyl-ACP hydrolase, EC 3.1.2.14
   H2O + Octanoyl-ACP -> H+ + ACP + octanoate  (cytosol)

24. fatty-acyl-ACP hydrolase, EC 3.1.2.14
   H2O + Octadecanoyl-ACP -> H+ + ACP + ocdca  (cytosol)

25. RXN-9548, EC 3.1.2.14
   H2O + Stearoyl-[acyl-carrier protein] -> H+ + ACP + ocdca  (cytosol)